Alanine and Aspartate Metabolism in an organism or community that the file does not name
Subsystem of P1_H7 (Mvgnu/glyclact), a genome-scale metabolic model of an organism or community that the file does not name. It holds 9 reactions and 15 genes.
The model file names no subsystems; reactions are grouped by the subsystem or pathway that their identifiers have in BiGG, VMH, KEGG or MetaCyc, so a group may be only a fragment of its pathway.

reaction | equation | compartment | EC | gene rule | PMID
ALAR: Alanine racemase | L-Alanine <-> D-Alanine | cytosol | 5.1.1.1 | HAJMIJPP_00682 or HAJMIJPP_01842 or HAJMIJPP_04206 | -
DAAD: D-Amino acid dehydrogenase | D-Alanine + Flavin adenine dinucleotide oxidized + H2O -> Flavin adenine dinucleotide reduced + Ammonium + Pyruvate | cytosol | 1.4.99.1 | HAJMIJPP_00681 | -
ALATA_L: L-alanine transaminase | 2-Oxoglutarate + L-Alanine <-> L-Glutamate + Pyruvate | cytosol | 2.6.1.2 | HAJMIJPP_00012 or HAJMIJPP_00069 | -
ASPTA: Aspartate transaminase | 2-Oxoglutarate + L-Aspartate <-> L-Glutamate + Oxaloacetate | cytosol | 2.6.1.1 | HAJMIJPP_00908 or HAJMIJPP_01269 or HAJMIJPP_04209 | -
ASNN: L-asparaginase | L-Asparagine + H2O -> L-Aspartate + Ammonium | cytosol | 3.5.1.1, 3.5.1.38, 3.5.5.4 | HAJMIJPP_01029 or HAJMIJPP_02528 | -
ASNS1: Asparagine synthase (glutamine-hydrolysing) | L-Aspartate + ATP + L-Glutamine + H2O -> AMP + L-Asparagine + L-Glutamate + H+ + Diphosphate | cytosol | 6.3.5.4 | HAJMIJPP_01215 | -
ASNS2: Asparagine synthetase | L-Aspartate + ATP + Ammonium -> AMP + L-Asparagine + H+ + Diphosphate | cytosol | 6.3.1.1, 6.3.5.4 | HAJMIJPP_01215 or HAJMIJPP_02591 | -
ASPO1: L-aspartate oxidase | L-Aspartate + H2O + O2 -> Hydrogen peroxide + Ammonium + Oxaloacetate | cytosol | 1.4.3.16, 1.4.3.2 | HAJMIJPP_03524 | -
ASPT: L-aspartase | L-Aspartate -> Fumarate + Ammonium | cytosol | 4.3.1.1 | HAJMIJPP_04744 | -

Genes: HAJMIJPP_00682, HAJMIJPP_01842, HAJMIJPP_04206, HAJMIJPP_00012, HAJMIJPP_00069, HAJMIJPP_01029, HAJMIJPP_02528, HAJMIJPP_01215, HAJMIJPP_02591, HAJMIJPP_03524, HAJMIJPP_04744, HAJMIJPP_00908, HAJMIJPP_01269, HAJMIJPP_04209, HAJMIJPP_00681